Rhodosporidium toruloides-GEM_v1.3.0 (ranaabarghout/kinGEMs): Exchange and demand reactions
Organism: Rhodotorula toruloides NP11
297 reactions.

Boundary reactions, extracellular, leaves the system: (1->3)-beta-D-glucan; (R)-carnitine; (R)-lactate; (R)-pantothenate; (R,R)-2,3-butanediol; (S)-3-methyl-2-oxopentanoate; (S)-lactate; (S)-malate; 1-(sn-glycero-3-phospho)-1D-myo-inositol; 2'-deoxyadenosine; 2'-deoxyinosine; 2-isopropylmalate; 2-methylbutanal; 2-methylbutanol; 2-oxoglutarate; 2-phenylethanol; 3-methylbutanal; 4-aminobenzoate; 5-aminolevulinate; 5-formyltetrahydrofolic acid; 7,8-diaminononanoate; 8-amino-7-oxononanoate; 9H-xanthine; acetaldehyde; adenine; adenosine 3',5'-bismonophosphate; adenosine; allantoate; allantoin; trehalose; alpha-D-glucosamine 6-phosphate; biotin; carbon dioxide; cytidine; cytosine; D-arabinose; D-fructose; D-galacturonate; D-glucitol; D-glucose; D-mannose; D-ribose; D-xylose; decanoate; dTTP; episterol; ergosterol; ethanol; ethanolamine; fecosterol; FMN; formate; fumarate; gamma-aminobutyrate; glutathione disulfide; glutathione; L-glycine; glycolaldehyde; glyoxylate; guanine; guanosine; H+; hypoxanthine; indol-3-ylacetaldehyde; inosine; iron(2+); isoamyl acetate; isoamylol; isobutanol; isobutyl acetate; isobutyraldehyde; L-alanine; L-arabinitol; L-arabinose; L-arginine; L-asparagine; L-aspartate; L-cysteine; L-glucitol; L-glutamate; L-glutamine; L-histidine; L-homoserine; L-isoleucine; L-leucine; L-lysine; L-methionine; L-phenylalanine; L-proline; L-serine; L-sorbose; L-threonine; L-tryptophan; L-tyrosine; L-valine; lanosterol; maltose; myo-inositol; nicotinate; NMN; ornithine; oxaloacetate; palmitate; palmitoleate; pectin; phenylacetaldehyde; phosphate; potassium; putrescine; pyridoxine; pyruvate; riboflavin; S-adenosyl-L-methionine; S-methyl-L-methionine; sn-glycero-3-phosphocholine; sodium; spermidine; spermine; stearate; succinate; sucrose; sulphate; sulphite; taurine; TDP; thiamine; TMP; tryptophol; uracil; uridine; H2O; xylitol; zymosterol; 14-demethyllanosterol; butyrate; hexanoate; oleate; raffinose; melibiose.

Boundary reactions, extracellular, enters the system: acetate; ammonium; citrate; oxygen; ammonium; D-glucose; H+; iron(2+); oxygen; phosphate; potassium; sodium; sulphate; H2O.

Boundary reactions, extracellular, closed by default: urea; (1->3)-beta-D-glucan; (R)-carnitine; (R)-lactate; (R)-mevalonate; (R)-pantothenate; (R,R)-2,3-butanediol; (S)-3-methyl-2-oxopentanoate; (S)-lactate; (S)-malate; 1-(sn-glycero-3-phospho)-1D-myo-inositol; 2'-deoxyadenosine; 2'-deoxyinosine; 2-isopropylmalate; 2-methylbutanal; 2-methylbutanol; 2-oxoglutarate; 2-phenylethanol; 3-methylbutanal; 4-aminobenzoate; 5-aminolevulinate; 5-formyltetrahydrofolic acid; 7,8-diaminononanoate; 8-amino-7-oxononanoate; 9H-xanthine; acetaldehyde; acetate; adenine; adenosine 3',5'-bismonophosphate; adenosine; allantoate; allantoin; trehalose; alpha-D-glucosamine 6-phosphate; biotin; carbon dioxide; choline; citrate; cytidine; cytosine; D-arabinose; D-fructose; D-galactose; D-galacturonate; D-glucitol; D-mannose; D-ribose; D-xylose; decanoate; dTTP; episterol; ergosterol; ethanol; ethanolamine; ethyl acetate; fecosterol; FMN; formate; fumarate; gamma-aminobutyrate; glutathione disulfide; glutathione; glycerol; L-glycine; glycolaldehyde; glyoxylate; guanine; guanosine; hypoxanthine; indol-3-ylacetaldehyde; inosine; isoamyl acetate; isoamylol; isobutanol; isobutyl acetate; isobutyraldehyde; L-alanine; L-arabinitol; L-arabinose; L-arginine; L-asparagine; L-aspartate; L-cysteine; L-glucitol; L-glutamate; L-glutamine; L-histidine; L-homoserine; L-isoleucine; L-leucine; L-lysine; L-methionine; L-phenylalanine; L-proline; L-serine; L-sorbose; L-threonine; L-tryptophan; L-tyrosine; L-valine; lanosterol; maltose; myo-inositol; nicotinate; NMN; ornithine; oxaloacetate; palmitate; palmitoleate; pectin; phenylacetaldehyde; putrescine; pyridoxine; pyruvate; riboflavin; S-adenosyl-L-methionine; S-methyl-L-methionine; sn-glycero-3-phosphocholine; spermidine; spermine; stearate; succinate; sucrose; sulphite; taurine; TDP; thiamine; TMP; tryptophol; uracil; urea; uridine; xylitol; zymosterol; 14-demethyllanosterol; ergosta-5,7,22,24(28)-tetraen-3beta-ol; butyrate; hexanoate; oleate; raffinose; melibiose.

Boundary reactions, cytoplasm, leaves the system: biomass.

Boundary reactions, cytoplasm, closed by default: lipid backbone; lipid chain.